# C5-Branched dibasic acid metabolism - Geobacillus sp. LC300
KEGG pathway gel00660
Organism: Geobacillus sp. LC300 (Prokaryotes > Bacteria > Bacilli > Geobacillus)
The steps and any description are KEGG's general ones. This genome's genes are matched to them by orthology.
Only part of this genome's gene assignments is listed here.
Class: Metabolism > Carbohydrate metabolism

[Isoleucine biosynthesis, pyruvate => 2-oxobutanoate (module M00535, partly present)]
1. Pyruvate => (R)-2-Methylmalate. Reaction R07399.
2. (R)-2-Methylmalate <=> 2-Methylmaleate. (R)-2-Methylmalate <=> 2-Methylmaleate + H2O (R03896, EC 4.2.1.35). Catalysed by 3-isopropylmalate/(R)-2-methylmalate dehydratase large subunit: IB49_05160; 3-isopropylmalate/(R)-2-methylmalate dehydratase small subunit: IB49_05155.
3. 2-Methylmaleate <=> D-erythro-3-Methylmalate. 2-Methylmaleate + H2O <=> D-erythro-3-Methylmalate (R03898, EC 4.2.1.35). Catalysed by 3-isopropylmalate/(R)-2-methylmalate dehydratase large subunit: IB49_05160; 3-isopropylmalate/(R)-2-methylmalate dehydratase small subunit: IB49_05155.
4. D-erythro-3-Methylmalate <=> 2-Oxobutanoate. 2-Oxobutanoate + CO2 + NADH + H+ <=> D-erythro-3-Methylmalate + NAD+ (R00994, EC 1.1.1.85). Catalysed by 3-isopropylmalate dehydrogenase: IB49_05165.

[Further reactions]
Pyruvate => (S)-2-Acetolactate. (S)-2-Acetolactate + CO2 <=> 2 Pyruvate (R00226, EC 2.2.1.6). Catalysed by acetolactate synthase I/II/III large subunit: IB49_05185, IB49_12360; acetolactate synthase I/III small subunit: IB49_05180.
Itaconate <=> Itaconyl-CoA. ATP + Itaconate + CoA <=> ADP + Orthophosphate + Itaconyl-CoA (R02404, EC 6.2.1.5). Catalysed by succinyl-CoA synthetase alpha subunit: IB49_16275; succinyl-CoA synthetase beta subunit: sucC (IB49_16270).
